AGORA2 Lactobacillus plantarum ERR2221349: Cell wall biosynthesis
Organism: Lactobacillus plantarum ERR2221349
56 reactions and 32 genes.
Reactions are grouped by the subsystem they have in other AGORA2 strains.

- N-Acetyl-beta-D-mannosaminyl-1,4-N-acetyl-D- glucosaminyldiphosphoundecaprenol + 45 CDPglycerol <=> 45 CMP + 45 proton + Prenol-45n teichoic acid in the cytoplasm. CDP-glycerol polyglycerophosphate glycerophosphotransferase, encoded by ERR2221349.contigs.RAST.CDS.2367 and unknown gene.
- 45 D-alanine + 45 ATP + Prenol-45n teichoic acid => 45 AMP + 45 Water + 45 Diphosphate + Prenol-45n teichoic acid-alanine substituted in the cytoplasm. D-alanine-polyphosphoribitol ligase, encoded by ERR2221349.contigs.RAST.CDS.1471 and (ERR2221349.contigs.RAST.CDS.1472 or ERR2221349.contigs.RAST.CDS.885) and ERR2221349.contigs.RAST.CDS.1473 and ERR2221349.contigs.RAST.CDS.1470.
- Peptidoglycan polymer (n-1 subunits) + Prenol-45n teichoic acid-alanine substituted <=> glycerol teichoic acid (n=45), linked, D-ala substituted + Undecaprenyl phosphate in the cytoplasm. Teichoic acid D-alanine substituted export, encoded by ERR2221349.contigs.RAST.CDS.2483 and ERR2221349.contigs.RAST.CDS.2484.
- UDP-N-acetyl-alpha-D-glucosamine(2-) + Undecaprenyl phosphate => UMP + Undecaprenyl diphospho N-acetyl-glucosamine in the cytoplasm. UDP-N-acetylglucosamine:undecaprenylphosphate N-acetylglucosamine -1-phosphate transferase (EC 2.7.8.33), encoded by ERR2221349.contigs.RAST.CDS.1156.
- Water + 30 UDP-N-acetyl-D-galactosamine(2-) + 30 UDPglucose <=> minor teichoic acid (acetylgalactosamine glucose phosphate, n=30) + 30 UDP + 30 UMP in the cytoplasm. Minor teichoic acid synthesis (n=30), no gene assigned.
- UDP-N-acetylmuramoyl-L-alanyl-gamma-D-glutamyl-L-lysyl-D-alanyl-D-alanine + Undecaprenyl phosphate => Undecaprenyl-diphospho-N-acetylmuramoyl-L-alanyl-gamma-D-glutamyl-L-lysyl-D-alanyl-D-alanine + UMP in the cytoplasm. phospho-N-acetylmuramoyl-pentapeptide-transferase (gamma-glutamate) (EC 2.7.8.13), encoded by ERR2221349.contigs.RAST.CDS.459.
- Undecaprenyl-diphospho-N-acetylmuramoyl-L-alanyl-gamma-D-glutamyl-L-lysyl-D-alanyl-D-alanine + UDP-N-acetyl-alpha-D-glucosamine(2-) => proton + Undecaprenyl-diphospho-N-acetylmuramoyl-(N-acetylglucosamine)-L-alanyl-gamma-D-glutamyl-L-lysyl-D-alanyl-D-alanine + UDP in the cytoplasm. UDP-N-acetylglucosamine-N-acetylmuramyl-(pentapeptide)pyrophosphoryl-undecaprenol N-acetylglucosamine transferase (EC 2.4.1.227), encoded by ERR2221349.contigs.RAST.CDS.461.
- ATP + Ammonium + Undecaprenyl-diphospho-N-acetylmuramoyl-(N-acetylglucosamine)-L-alanyl-gamma-D-glutamyl-L-lysyl-D-alanyl-D-alanine => ADP + proton + hydrogenphosphate + Undecaprenyl-diphospho-N-acetylmuramoyl-(N-acetylglucosamine)-L-alanyl-D-isoglutaminyl-L-lysyl-D-alanyl-D-alanine in the cytoplasm. glutamine synthetase (uaaGgla) (EC 6.3.1.2), encoded by ERR2221349.contigs.RAST.CDS.2930.
- Undecaprenyl phosphate + UDP-N-acetylmuramoyl-L-alanyl-D-glutamyl-meso-2,6-diaminopimeloyl-D-alanyl-D-alanine => Undecaprenyl-diphospho-N-acetylmuramoyl-L-alanyl-D-glutamyl-meso-2,6-diaminopimeloyl-D-alanyl-D-alanine + UMP in the cytoplasm. phospho-N-acetylmuramoyl-pentapeptide-transferase (meso-2,6-diaminopimelate) (EC 2.7.8.13), encoded by ERR2221349.contigs.RAST.CDS.459.
- UDP-N-acetyl-alpha-D-glucosamine(2-) + Undecaprenyl-diphospho-N-acetylmuramoyl-L-alanyl-D-glutamyl-meso-2,6-diaminopimeloyl-D-alanyl-D-alanine => proton + Undecaprenyl-diphospho-N-acetylmuramoyl-(N-acetylglucosamine)-L-ala-D-glu-meso-2,6-diaminopimeloyl-D-ala-D-ala + UDP in the cytoplasm. UDP-N-acetylglucosamine-N-acetylmuramyl-(pentapeptide)pyrophosphoryl-undecaprenol N-acetylglucosamine transferase (EC 2.4.1.227), encoded by ERR2221349.contigs.RAST.CDS.461.
- ATP + Ammonium + Undecaprenyl-diphospho-N-acetylmuramoyl-(N-acetylglucosamine)-L-ala-D-glu-meso-2,6-diaminopimeloyl-D-ala-D-ala => ADP + proton + hydrogenphosphate + Undecaprenyl-diphospho-N-acetylmuramoyl-(N-acetylglucosamine)-L-alanyl-D-glutaminyl-meso-2,6-diaminopimeloyl-D-alanyl-D-alanine in the cytoplasm. glutamine synthetase (uaagmda) (EC 6.3.1.2), encoded by ERR2221349.contigs.RAST.CDS.2930.
- Peptidoglycan polymer (n-1 subunits) + proton + Undecaprenyl-diphospho-N-acetylmuramoyl-(N-acetylglucosamine)-L-ala-D-glu-meso-2,6-diaminopimeloyl-D-ala-D-ala => Peptidoglycan polymer (n subunits) + Carbon dioxide + Undecaprenyl diphosphate in the cytoplasm. Peptidoglycan subunit synthesis, encoded by ERR2221349.contigs.RAST.CDS.879 or ERR2221349.contigs.RAST.CDS.2168.
- Water + Undecaprenyl diphosphate => proton + hydrogenphosphate + Undecaprenyl phosphate in the cytoplasm. undecaprenyl-diphosphatase (EC 3.6.1.27), encoded by ERR2221349.contigs.RAST.CDS.784.
- Peptidoglycan polymer (n-1 subunits) + Prenol-45n teichoic acid-glucose substituted <=> glycerol teichoic acid (n=45), linked, glucose substituted + Undecaprenyl phosphate in the cytoplasm. Teichoic acid glucose substituted export, encoded by ERR2221349.contigs.RAST.CDS.2483 and ERR2221349.contigs.RAST.CDS.2484.
- Peptidoglycan polymer (n-1 subunits) + Prenol-45n teichoic acid <=> glycerol teichoic acid (n=45), linked, unsubstituted + Undecaprenyl phosphate in the cytoplasm. Teichoic acid unsubstituted export, encoded by ERR2221349.contigs.RAST.CDS.2484 and ERR2221349.contigs.RAST.CDS.2483.
- Prenol-45n teichoic acid + 45 UDPglucose <=> 45 proton + Prenol-45n teichoic acid-glucose substituted + 45 UDP in the cytoplasm. Polyglycerol-phosphate alpha-glucosyltransferase, encoded by ERR2221349.contigs.RAST.CDS.2115 or ERR2221349.contigs.RAST.CDS.2114 or ERR2221349.contigs.RAST.CDS.3209 or ERR2221349.contigs.RAST.CDS.1020 or ERR2221349.contigs.RAST.CDS.1015 or ERR2221349.contigs.RAST.CDS.1014 or ERR2221349.contigs.RAST.CDS.1013.
- Acetyl-CoA + D-Glucosamine 1-phosphate => N-Acetyl-D-glucosamine 1-phosphate + Coenzyme A + proton in the cytoplasm. glucosamine-1-phosphate N-acetyltransferase (EC 2.3.1.157), encoded by ERR2221349.contigs.RAST.CDS.1911 and ERR2221349.contigs.RAST.CDS.1911.
- ATP + Ammonium + Undecaprenyl-diphospho-N-acetylmuramoyl-(N-acetylglucosamine)-L-alanyl-D-glutamyl-L-lysyl-D-alanyl-D-alanine => ADP + proton + hydrogenphosphate + Undecaprenyl-diphospho-N-acetylmuramoyl-(N-acetylglucosamine)-L-alanyl-D-glutaminyl-L-lysyl-D-alanyl-D-alanine in the cytoplasm. glutamine synthetase (uaaAgld) (EC 6.3.1.2), encoded by ERR2221349.contigs.RAST.CDS.2930.
- Glycerol 3-phosphate + fa6coa,Iso-C16:0 CoA Isohexadecanoyl-CoA <=> 1-hexadecanoyl-sn-glycerol 3-phosphate + Coenzyme A in the cytoplasm. Hexadecanoyl(palmitoyl)-glycerol-3-phosphate O-acyltransferase, encoded by ERR2221349.contigs.RAST.CDS.2887 and ERR2221349.contigs.RAST.CDS.2250.
- D-Glucosamine 1-phosphate <=> D-Glucosamine 6-phosphate in the cytoplasm. phosphoglucosamine mutase (EC 5.4.2.10), encoded by ERR2221349.contigs.RAST.CDS.1076.
- Glycerol 3-phosphate + Stearoyl-CoA (n-C18:0CoA) => 1-octadecanoyl-sn-glycerol 3-phosphate + Coenzyme A in the cytoplasm. Stearoyl-glycerol-3-phosphate O-acyltransferase, encoded by ERR2221349.contigs.RAST.CDS.2250 and ERR2221349.contigs.RAST.CDS.2887.
- Glycerol 3-phosphate + Tetradecanoyl-CoA (n-C14:0CoA) <=> 1-tetradecanoyl-sn-glycerol 3-phosphate + Coenzyme A in the cytoplasm. Tetradecanoyl-CoA(myristoyl)-glycerol-3-phosphate O-acyltransferase, encoded by ERR2221349.contigs.RAST.CDS.2250 and ERR2221349.contigs.RAST.CDS.2887.
- dTDP-4-dehydro-6-deoxy-alpha-D-glucose(2-) => dTDP-4-dehydro-6-deoxy-L-mannose(2-) in the cytoplasm. DTDP-4-Dehydrorhamnose 3, 5-Epimerase (EC 5.1.3.13), encoded by ERR2221349.contigs.RAST.CDS.2.
- Myristoyllipoteichoic acid (n=24), linked, unsubstituted + 24 UDPglucose <=> 24 proton + Myristoyllipoteichoic acid (n=24), linked, glucose substituted + 24 UDP in the cytoplasm. Myristoyl-lipoteichoic acid synthesis n=24 linked glucose substituted, encoded by ERR2221349.contigs.RAST.CDS.1013 or ERR2221349.contigs.RAST.CDS.2115 or ERR2221349.contigs.RAST.CDS.1020 or ERR2221349.contigs.RAST.CDS.3209 or ERR2221349.contigs.RAST.CDS.1014 or ERR2221349.contigs.RAST.CDS.1015 or ERR2221349.contigs.RAST.CDS.2114.
- Palmitoyllipoteichoic acid (n=24), linked, unsubstituted + 24 UDPglucose <=> 24 proton + Palmitoyllipoteichoic acid (n=24), linked, glucose substituted + 24 UDP in the cytoplasm. Palmitoyl-lipoteichoic acid synthesis n=24 linked glucose substituted, encoded by ERR2221349.contigs.RAST.CDS.2114 or ERR2221349.contigs.RAST.CDS.3209 or ERR2221349.contigs.RAST.CDS.1020 or ERR2221349.contigs.RAST.CDS.1014 or ERR2221349.contigs.RAST.CDS.1015 or ERR2221349.contigs.RAST.CDS.2115 or ERR2221349.contigs.RAST.CDS.1013.
- Stearoyllipoteichoic acid (n=24), linked, unsubstituted + 24 UDPglucose <=> 24 proton + Stearoyllipoteichoic acid (n=24), linked, glucose substituted + 24 UDP in the cytoplasm. Stearoyl-lipoteichoic acsd synthesis n=24 linked glucose substituted, encoded by ERR2221349.contigs.RAST.CDS.2114 or ERR2221349.contigs.RAST.CDS.3209 or ERR2221349.contigs.RAST.CDS.1020 or ERR2221349.contigs.RAST.CDS.1014 or ERR2221349.contigs.RAST.CDS.1015 or ERR2221349.contigs.RAST.CDS.2115 or ERR2221349.contigs.RAST.CDS.1013.
- Anteisopentadecanoyllipoteichoic acid (n=24), linked, unsubstituted + 24 UDPglucose <=> Anteisopentadecanoyllipoteichoic acid (n=24), linked, glucose substituted + 24 proton + 24 UDP in the cytoplasm. Anteisopentadecanoyl-lipoteichoic acid synthesis n=24 linked glucose substituted, encoded by ERR2221349.contigs.RAST.CDS.2115 or ERR2221349.contigs.RAST.CDS.3209 or ERR2221349.contigs.RAST.CDS.1014 or ERR2221349.contigs.RAST.CDS.1020 or ERR2221349.contigs.RAST.CDS.1015 or ERR2221349.contigs.RAST.CDS.2114 or ERR2221349.contigs.RAST.CDS.1013.
- Anteisoheptadecanoyllipoteichoic acid (n=24), linked, unsubstituted + 24 UDPglucose <=> Anteisoheptadecanoyllipoteichoic acid (n=24), linked, glucose substituted + 24 proton + 24 UDP in the cytoplasm. Anteisoheptadecanoyl-lipoteichoic acid synthesis n=24 linked glucose substituted, encoded by ERR2221349.contigs.RAST.CDS.2115 or ERR2221349.contigs.RAST.CDS.1014 or ERR2221349.contigs.RAST.CDS.3209 or ERR2221349.contigs.RAST.CDS.1020 or ERR2221349.contigs.RAST.CDS.1015 or ERR2221349.contigs.RAST.CDS.2114 or ERR2221349.contigs.RAST.CDS.1013.
- Isotetradecanoyllipoteichoic acid (n=24), linked, unsubstituted + 24 UDPglucose <=> 24 proton + Isotetradecanoyllipoteichoic acid (n=24), linked, glucose substituted + 24 UDP in the cytoplasm. Isotetradecanoyl-lipoteichoic acid synthesis n=24 linked glucose substituted, encoded by ERR2221349.contigs.RAST.CDS.2115 or ERR2221349.contigs.RAST.CDS.2114 or ERR2221349.contigs.RAST.CDS.3209 or ERR2221349.contigs.RAST.CDS.1020 or ERR2221349.contigs.RAST.CDS.1015 or ERR2221349.contigs.RAST.CDS.1014 or ERR2221349.contigs.RAST.CDS.1013.
- Isopentadecanoyllipoteichoic acid (n=24), linked, unsubstituted + 24 UDPglucose <=> 24 proton + Isopentadecanoyllipoteichoic acid (n=24), linked, glucose substituted + 24 UDP in the cytoplasm. Isopentadecanoyl-lipoteichoic acid synthesis n=24 linked glucose substituted, encoded by ERR2221349.contigs.RAST.CDS.2115 or ERR2221349.contigs.RAST.CDS.2114 or ERR2221349.contigs.RAST.CDS.1020 or ERR2221349.contigs.RAST.CDS.3209 or ERR2221349.contigs.RAST.CDS.1014 or ERR2221349.contigs.RAST.CDS.1015 or ERR2221349.contigs.RAST.CDS.1013.
- Isohexadecanoyllipoteichoic acid (n=24), linked, unsubstituted + 24 UDPglucose <=> 24 proton + Isohexadecanoyllipoteichoic acid (n=24), linked, glucose substituted + 24 UDP in the cytoplasm. Isohexadecanoyl-lipoteichoic acid synthesis n=24 linked glucose substituted, encoded by ERR2221349.contigs.RAST.CDS.1013 or ERR2221349.contigs.RAST.CDS.3209 or ERR2221349.contigs.RAST.CDS.1020 or ERR2221349.contigs.RAST.CDS.1014 or ERR2221349.contigs.RAST.CDS.1015 or ERR2221349.contigs.RAST.CDS.2114 or ERR2221349.contigs.RAST.CDS.2115.
- Isoheptadecanoyllipoteichoic acid (n=24), linked, unsubstituted + 24 UDPglucose <=> 24 proton + Isoheptadecanoyllipoteichoic acid (n=24), linked, glucose substituted + 24 UDP in the cytoplasm. Isoheptadecanoyl-lipoteichoic acid synthesis n=24 linked glucose substituted, encoded by ERR2221349.contigs.RAST.CDS.1013 or ERR2221349.contigs.RAST.CDS.2114 or ERR2221349.contigs.RAST.CDS.1015 or ERR2221349.contigs.RAST.CDS.3209 or ERR2221349.contigs.RAST.CDS.1020 or ERR2221349.contigs.RAST.CDS.1014 or ERR2221349.contigs.RAST.CDS.2115.
- 24 D-alanine + 24 ATP + Myristoyllipoteichoic acid (n=24), linked, unsubstituted => 24 AMP + 24 Water + Myristoyllipoteichoic acid (n=24), linked, D-alanine substituted + 24 Diphosphate in the cytoplasm. Myristoyl-lipoteichoic acid synthesis n=24 unlinked D-alanine substituted, encoded by ERR2221349.contigs.RAST.CDS.1473.
- 24 D-alanine + 24 ATP + Palmitoyllipoteichoic acid (n=24), linked, unsubstituted => 24 AMP + 24 Water + Palmitoyllipoteichoic acid (n=24), linked, D-alanine substituted + 24 Diphosphate in the cytoplasm. Palmitoyl-lipoteichoic acid synthesis n=24 unlinked D-alanine substituted, encoded by ERR2221349.contigs.RAST.CDS.1473.
- 24 D-alanine + 24 ATP + Stearoyllipoteichoic acid (n=24), linked, unsubstituted => 24 AMP + 24 Water + 24 Diphosphate + Stearoyllipoteichoic acid (n=24), linked, D-alanine substituted in the cytoplasm. Stearoyl-lipoteichoic acid synthesis n=24 unlinked D-alanine substituted, encoded by ERR2221349.contigs.RAST.CDS.1473.
- Anteisopentadecanoyllipoteichoic acid (n=24), linked, unsubstituted + 24 D-alanine + 24 ATP => Anteisopentadecanoyllipoteichoic acid (n=24), linked, D-alanine substituted + 24 AMP + 24 Water + 24 Diphosphate in the cytoplasm. Anteisopentadecanoyl-lipoteichoic acid synthesis n=24 unlinked D-alanine substituted, encoded by ERR2221349.contigs.RAST.CDS.1473.
- Anteisoheptadecanoyllipoteichoic acid (n=24), linked, unsubstituted + 24 D-alanine + 24 ATP => Anteisoheptadecanoyllipoteichoic acid (n=24), linked, D-alanine substituted + 24 AMP + 24 Water + 24 Diphosphate in the cytoplasm. Anteisoheptadecanoyl-lipoteichoic acid synthesis n=24 unlinked D-alanine substituted, encoded by ERR2221349.contigs.RAST.CDS.1473.
- 24 D-alanine + 24 ATP + Isotetradecanoyllipoteichoic acid (n=24), linked, unsubstituted => 24 AMP + 24 Water + Isotetradecanoyllipoteichoic acid (n=24), linked, D-alanine substituted + 24 Diphosphate in the cytoplasm. Isotetradecanoyl-lipoteichoic acid synthesis n=24 unlinked D-alanine substituted, encoded by ERR2221349.contigs.RAST.CDS.1473.
- 24 D-alanine + 24 ATP + Isopentadecanoyllipoteichoic acid (n=24), linked, unsubstituted => 24 AMP + 24 Water + Isopentadecanoyllipoteichoic acid (n=24), linked, D-alanine substituted + 24 Diphosphate in the cytoplasm. Isopentadecanoyl-lipoteichoic acid synthesis n=24 unlinked D-alanine substituted, encoded by ERR2221349.contigs.RAST.CDS.1473.
- 24 D-alanine + 24 ATP + Isohexadecanoyllipoteichoic acid (n=24), linked, unsubstituted => 24 AMP + 24 Water + Isohexadecanoyllipoteichoic acid (n=24), linked, D-alanine substituted + 24 Diphosphate in the cytoplasm. Isohexadecanoyl-lipoteichoic acid synthesis n=24 unlinked D-alanine substituted, encoded by ERR2221349.contigs.RAST.CDS.1473.
- 24 D-alanine + 24 ATP + Isoheptadecanoyllipoteichoic acid (n=24), linked, unsubstituted => 24 AMP + 24 Water + Isoheptadecanoyllipoteichoic acid (n=24), linked, D-alanine substituted + 24 Diphosphate in the cytoplasm. Isoheptadecanoyl-lipoteichoic acid synthesis n=24 unlinked D-alanine substituted, encoded by ERR2221349.contigs.RAST.CDS.1473.
- Myristoyllipoteichoic acid (n=24), linked, unsubstituted + 24 UDP-N-acetyl-alpha-D-glucosamine(2-) <=> 24 proton + Myristoyllipoteichoic acid (n=24), linked, N-acetyl-D-glucosamine + 24 UDP in the cytoplasm. myristoyl-lipoteichoic acid synthesis (n=24), linked, N-acetylglucosamine substituted (EC 2.7.8.-), encoded by ERR2221349.contigs.RAST.CDS.1156.
- Palmitoyllipoteichoic acid (n=24), linked, unsubstituted + 24 UDP-N-acetyl-alpha-D-glucosamine(2-) <=> 24 proton + Palmitoyllipoteichoic acid (n=24), linked, N-acetyl-D-glucosamine + 24 UDP in the cytoplasm. palmitoyl-lipoteichoic acid synthesis (n=24), linked, N-acetylglucosamine substituted (EC 2.7.8.-), encoded by ERR2221349.contigs.RAST.CDS.1156.
- Stearoyllipoteichoic acid (n=24), linked, unsubstituted + 24 UDP-N-acetyl-alpha-D-glucosamine(2-) <=> 24 proton + Stearoyllipoteichoic acid (n=24), linked, N-acetyl-D-glucosamine + 24 UDP in the cytoplasm. stearoyl-lipoteichoic acid synthesis (n=24), linked, N-acetylglucosamine substituted (EC 2.7.8.-), encoded by ERR2221349.contigs.RAST.CDS.1156.
- Anteisopentadecanoyllipoteichoic acid (n=24), linked, unsubstituted + 24 UDP-N-acetyl-alpha-D-glucosamine(2-) <=> Anteisopentadecanoyllipoteichoic acid (n=24), linked, N-acetyl-D-glucosamine + 24 proton + 24 UDP in the cytoplasm. anteisopentadecanoyl-lipoteichoic acid synthesis (n=24), linked, N-acetylglucosamine substituted (EC 2.7.8.-), encoded by ERR2221349.contigs.RAST.CDS.1156.
- Anteisoheptadecanoyllipoteichoic acid (n=24), linked, unsubstituted + 24 UDP-N-acetyl-alpha-D-glucosamine(2-) <=> Anteisoheptadecanoyllipoteichoic acid (n=24), linked, N-acetyl-D-glucosamine + 24 proton + 24 UDP in the cytoplasm. anteisoheptadecanoyl-lipoteichoic acid synthesis (n=24), linked, N-acetylglucosamine substituted (EC 2.7.8.-), encoded by ERR2221349.contigs.RAST.CDS.1156.
- Isotetradecanoyllipoteichoic acid (n=24), linked, unsubstituted + 24 UDP-N-acetyl-alpha-D-glucosamine(2-) <=> 24 proton + Isotetradecanoyllipoteichoic acid (n=24), linked, N-acetyl-D-glucosamine + 24 UDP in the cytoplasm. isotetradecanoyl-lipoteichoic acid synthesis (n=24), linked, N-acetylglucosamine substituted (EC 2.7.8.-), encoded by ERR2221349.contigs.RAST.CDS.1156.
- Isopentadecanoyllipoteichoic acid (n=24), linked, unsubstituted + 24 UDP-N-acetyl-alpha-D-glucosamine(2-) <=> 24 proton + Isopentadecanoyllipoteichoic acid (n=24), linked, N-acetyl-D-glucosamine + 24 UDP in the cytoplasm. isopentadecanoyl-lipoteichoic acid synthesis (n=24), linked, N-acetylglucosamine substituted (EC 2.7.8.-), encoded by ERR2221349.contigs.RAST.CDS.1156.
- Isohexadecanoyllipoteichoic acid (n=24), linked, unsubstituted + 24 UDP-N-acetyl-alpha-D-glucosamine(2-) <=> 24 proton + Isohexadecanoyllipoteichoic acid (n=24), linked, N-acetyl-D-glucosamine + 24 UDP in the cytoplasm. isohexadecanoyl-lipoteichoic acid synthesis (n=24), linked, N-acetylglucosamine substituted (EC 2.7.8.-), encoded by ERR2221349.contigs.RAST.CDS.1156.
- Isoheptadecanoyllipoteichoic acid (n=24), linked, unsubstituted + 24 UDP-N-acetyl-alpha-D-glucosamine(2-) <=> 24 proton + Isoheptadecanoyllipoteichoic acid (n=24), linked, N-acetyl-D-glucosamine + 24 UDP in the cytoplasm. isoheptadecanoyl-lipoteichoic acid synthesis (n=24), linked, N-acetylglucosamine substituted (EC 2.7.8.-), encoded by ERR2221349.contigs.RAST.CDS.1156.
- proton + Nicotinamide adenine dinucleotide phosphate - reduced + UDP-N-acetyl-3-O-(1-carboxyvinyl)-D-glucosamine => Nicotinamide adenine dinucleotide phosphate + UDP-N-acetylmuramate in the cytoplasm. UDP-N-acetylenolpyruvoylglucosamine reductase (EC 1.1.1.158), encoded by ERR2221349.contigs.RAST.CDS.1082.
- L-alanine + ATP + UDP-N-acetylmuramate => ADP + proton + hydrogenphosphate + UDP-N-acetylmuramoyl-L-alanine in the cytoplasm. UDP-N-acetylmuramoyl-L-alanine synthetase (EC 6.3.2.8), encoded by ERR2221349.contigs.RAST.CDS.3005.
- ATP + D-Glutamate + UDP-N-acetylmuramoyl-L-alanine => ADP + proton + hydrogenphosphate + UDP-N-acetylmuramoyl-L-alanyl-D-glutamate in the cytoplasm. UDP-N-acetylmuramoyl-L-alanyl-D-glutamate synthetase (EC 6.3.2.9), encoded by ERR2221349.contigs.RAST.CDS.460.
- meso-2,6-Diaminoheptanedioate + ATP + UDP-N-acetylmuramoyl-L-alanyl-D-glutamate => ADP + proton + hydrogenphosphate + UDP-N-acetylmuramoyl-L-alanyl-D-gamma-glutamyl-meso-2,6-diaminopimelate in the cytoplasm. UDP-N-acetylmuramoyl-L-alanyl-D-glutamyl-meso-2,6-diaminopimelate synthetase (EC 6.3.2.13), encoded by ERR2221349.contigs.RAST.CDS.1553.
- D-Alanyl-D-alanine + ATP + UDP-N-acetylmuramoyl-L-alanyl-D-gamma-glutamyl-meso-2,6-diaminopimelate => ADP + proton + hydrogenphosphate + UDP-N-acetylmuramoyl-L-alanyl-D-glutamyl-meso-2,6-diaminopimeloyl-D-alanyl-D-alanine in the cytoplasm. UDP-N-acetylmuramoyl-L-alanyl-D-glutamyl-meso-2,6-diaminopimeloyl-D-alanyl-D-alanine synthetase (EC 6.3.2.15), no gene assigned.
- Farnesyl diphosphate + 8 Isopentenyl diphosphate => 8 Diphosphate + Undecaprenyl diphosphate in the cytoplasm. Undecaprenyl diphosphate synthase (EC 2.5.1.31), encoded by ERR2221349.contigs.RAST.CDS.1442.

Genes: ERR2221349.contigs.RAST.CDS.1156, ERR2221349.contigs.RAST.CDS.1471, ERR2221349.contigs.RAST.CDS.1472, ERR2221349.contigs.RAST.CDS.885, ERR2221349.contigs.RAST.CDS.1473, ERR2221349.contigs.RAST.CDS.1470, ERR2221349.contigs.RAST.CDS.2367, ERR2221349.contigs.RAST.CDS.1911, ERR2221349.contigs.RAST.CDS.2930, ERR2221349.contigs.RAST.CDS.2887, ERR2221349.contigs.RAST.CDS.2250, ERR2221349.contigs.RAST.CDS.459, ERR2221349.contigs.RAST.CDS.879, ERR2221349.contigs.RAST.CDS.2168, ERR2221349.contigs.RAST.CDS.1076, ERR2221349.contigs.RAST.CDS.2115, ERR2221349.contigs.RAST.CDS.2114, ERR2221349.contigs.RAST.CDS.3209, ERR2221349.contigs.RAST.CDS.1020, ERR2221349.contigs.RAST.CDS.1015, ERR2221349.contigs.RAST.CDS.1014, ERR2221349.contigs.RAST.CDS.1013, ERR2221349.contigs.RAST.CDS.2, ERR2221349.contigs.RAST.CDS.2483, ERR2221349.contigs.RAST.CDS.2484, ERR2221349.contigs.RAST.CDS.1553, ERR2221349.contigs.RAST.CDS.461, ERR2221349.contigs.RAST.CDS.460, ERR2221349.contigs.RAST.CDS.3005, ERR2221349.contigs.RAST.CDS.1082, ERR2221349.contigs.RAST.CDS.784, ERR2221349.contigs.RAST.CDS.1442